One subsystem of AGORA2 Enterococcus faecalis SF100, a genome-scale metabolic model of Enterococcus faecalis SF100, version 2.01: 109 reactions and 6 genes.

reaction | equation | compartment | EC | gene rule | PMID
2-methylpropionyl-ACPmalonyl-[acyl-carrier-protein] C-acyltransferase (decarboxylating) | 2-methylpropionyl-ACP,isobutyryl-ACP + H+ + Malonyl-[acyl-carrier protein] -> 4-methyl-3-oxo-pentanoyl-ACP + acyl carrier protein + CO2 | cytosol | 2.3.1.41 | UKY_RS17660 and (UKY_RS17635 or UKY_RS06275) | -
4-methyl-3-oxo-pentanoyl-ACPNADP+ oxidoreductase | 4-methyl-3-oxo-pentanoyl-ACP + H+ + NADPH <-> 4-methyl-3-hydroxy-pentanoyl-ACP + NADP+ | cytosol | 1.1.1.100 | UKY_RS17640 | -
3-methylbutanoyl-ACPmalonyl-[acyl-carrier-protein] C-acyltransferase (decarboxylating) | 3-methylbutanoyl-ACP,isovaleryl-ACP + H+ + Malonyl-[acyl-carrier protein] -> 5-methyl-3-oxo-hexanoyl-ACP + acyl carrier protein + CO2 | cytosol | 2.3.1.41 | UKY_RS17660 and (UKY_RS17635 or UKY_RS06275) | -
5-methyl-3-oxo-hexanoyl-ACPNADP+ oxidoreductase | 5-methyl-3-oxo-hexanoyl-ACP + H+ + NADPH <-> 5-methyl-3-hydroxy-hexanoyl-ACP + NADP+ | cytosol | 1.1.1.100 | UKY_RS17640 | -
5-methyl-3-hydroxy-hexanoyl-ACP hydro-lyase | 5-methyl-3-hydroxy-hexanoyl-ACP -> 5-methyl-trans-hex-2-enoyl-ACP + H2O | cytosol | 4.2.1.59 | - | -
5-methyl-trans-hex-2-enoyl-ACPNAD+ oxidoreductase (A-specific) | 5-methyl-trans-hex-2-enoyl-ACP + H+ + NADH -> 5-methyl-hexanoyl-ACP + NAD+ | cytosol | 1.3.1.9 | UKY_RS06270 | -
5-methyl-hexanoyl-ACPmalonyl-[acyl-carrier-protein] C-acyltransferase (decarboxylating) | 5-methyl-hexanoyl-ACP + H+ + Malonyl-[acyl-carrier protein] -> 7-methyl-3-oxo-octanoyl-ACP + acyl carrier protein + CO2 | cytosol | 2.3.1.41 | (UKY_RS17635 or UKY_RS06275) and UKY_RS17660 | -
7-methyl-3-oxo-octanoyl-ACPNADP+ oxidoreductase | 7-methyl-3-oxo-octanoyl-ACP + H+ + NADPH <-> 7-methyl-3-hydroxy-octanoyl-ACP + NADP+ | cytosol | 1.1.1.100 | UKY_RS17640 | -
7-methyl-3-hydroxy-octanoyl-ACP hydro-lyase | 7-methyl-3-hydroxy-octanoyl-ACP -> 7-methyl-trans-oct-2-enoyl-ACP + H2O | cytosol | 4.2.1.59 | - | -
7-methyl-trans-oct-2-enoyl-ACPNAD+ oxidoreductase (A-specific) | 7-methyl-trans-oct-2-enoyl-ACP + H+ + NADH -> 7-methyl-octanoyl-ACP + NAD+ | cytosol | 1.3.1.9 | UKY_RS06270 | -
7-methyl-octanoyl-ACPmalonyl-[acyl-carrier-protein] C-acyltransferase (decarboxylating) | 7-methyl-octanoyl-ACP + H+ + Malonyl-[acyl-carrier protein] -> 9-methyl-3-oxo-decanoyl-ACP + acyl carrier protein + CO2 | cytosol | 2.3.1.41 | (UKY_RS17635 or UKY_RS06275) and UKY_RS17660 | -
9-methyl-3-oxo-decanoyl-ACPNADP+ oxidoreductase | 9-methyl-3-oxo-decanoyl-ACP + H+ + NADPH <-> 9-methyl-3-hydroxy-decanoyl-ACP + NADP+ | cytosol | 1.1.1.100 | UKY_RS17640 | -
9-methyl-3-hydroxy-decanoyl-ACP hydro-lyase | 9-methyl-3-hydroxy-decanoyl-ACP -> 9-methyl-trans-dec-2-enoyl-ACP + H2O | cytosol | 4.2.1.59 | - | -
9-methyl-trans-dec-2-enoyl-ACPNAD+ oxidoreductase (A-specific) | 9-methyl-trans-dec-2-enoyl-ACP + H+ + NADH -> 9-methyl-decanoyl-ACP + NAD+ | cytosol | 1.3.1.9 | UKY_RS06270 | -
9-methyl-decanoyl-ACPmalonyl-[acyl-carrier-protein] C-acyltransferase (decarboxylating) | 9-methyl-decanoyl-ACP + H+ + Malonyl-[acyl-carrier protein] -> 11-methyl-3-oxo-dodecanoyl-ACP + acyl carrier protein + CO2 | cytosol | 2.3.1.41 | (UKY_RS17635 or UKY_RS06275) and UKY_RS17660 | -
11-methyl-3-oxo-dodecanoyl-ACPNADP+ oxidoreductase | 11-methyl-3-oxo-dodecanoyl-ACP + H+ + NADPH <-> 11-methyl-3-hydroxy-dodecanoyl-ACP + NADP+ | cytosol | 1.1.1.100 | UKY_RS17640 | -
11-methyl-3-hydroxy-dodecanoyl-ACP hydro-lyase | 11-methyl-3-hydroxy-dodecanoyl-ACP -> 11-methyl-trans-dodec-2-enoyl-ACP + H2O | cytosol | 4.2.1.59 | - | -
11-methyl-trans-dodec-2-enoyl-ACPNAD+ oxidoreductase (A-specific) | 11-methyl-trans-dodec-2-enoyl-ACP + H+ + NADH -> 11-methyl-dodecanoyl-ACP + NAD+ | cytosol | 1.3.1.9 | UKY_RS06270 | -
11-methyl-dodecanoyl-ACPmalonyl-[acyl-carrier-protein] C-acyltransferase (decarboxylating) | 11-methyl-dodecanoyl-ACP + H+ + Malonyl-[acyl-carrier protein] -> 13-methyl-3-oxo-tetra-decanoyl-ACP + acyl carrier protein + CO2 | cytosol | 2.3.1.41 | UKY_RS17660 and (UKY_RS17635 or UKY_RS06275) | -
13-methyl-3-oxo-tetra-decanoyl-ACPNADP+ oxidoreductase | 13-methyl-3-oxo-tetra-decanoyl-ACP + H+ + NADPH <-> 13-methyl-3-hydroxy-tetra-decanoyl-ACP + NADP+ | cytosol | 1.1.1.100 | UKY_RS17640 | -
13-methyl-3-hydroxy-tetra-decanoyl-ACP hydro-lyase | 13-methyl-3-hydroxy-tetra-decanoyl-ACP -> 13-methyl-trans-tetra-dec-2-enoyl-ACP + H2O | cytosol | 4.2.1.59 | - | -
13-methyl-trans-tetra-dec-2-enoyl-ACPNAD+ oxidoreductase (A-specific) | 13-methyl-trans-tetra-dec-2-enoyl-ACP + H+ + NADH -> 13-methyl-tetra-decanoyl-ACP + NAD+ | cytosol | 1.3.1.9 | UKY_RS06270 | -
13-methyl-tetra-decanoyl-ACPmalonyl-[acyl-carrier-protein] C-acyltransferase (decarboxylating) | 13-methyl-tetra-decanoyl-ACP + H+ + Malonyl-[acyl-carrier protein] -> 15-methyl-3-oxo-hexa-decanoyl-ACP + acyl carrier protein + CO2 | cytosol | 2.3.1.41 | (UKY_RS17635 or UKY_RS06275) and UKY_RS17660 | -
15-methyl-3-oxo-hexa-decanoyl-ACPNADP+ oxidoreductase | 15-methyl-3-oxo-hexa-decanoyl-ACP + H+ + NADPH <-> 15-methyl-3-hydroxy-hexa-decanoyl-ACP + NADP+ | cytosol | 1.1.1.100 | UKY_RS17640 | -
15-methyl-3-hydroxy-hexa-decanoyl-ACP hydro-lyase | 15-methyl-3-hydroxy-hexa-decanoyl-ACP -> 15-methyl-trans-hexa-dec-2-enoyl-ACP + H2O | cytosol | 4.2.1.59 | - | -
15-methyl-trans-hexa-dec-2-enoyl-ACPNAD+ oxidoreductase (A-specific) | 15-methyl-trans-hexa-dec-2-enoyl-ACP + H+ + NADH -> 15-methyl-hexa-decanoyl-ACP + NAD+ | cytosol | 1.3.1.9 | UKY_RS06270 | -
4-methyl-3-oxo-hexanoyl-ACPmalonyl-[acyl-carrier-protein] C-acyltransferase (decarboxylating) | 2-methylbutanoyl-ACP,2-methylbutyryl-ACP + H+ + Malonyl-[acyl-carrier protein] -> 4-methyl-3-oxo-hexanoyl-ACP + acyl carrier protein + CO2 | cytosol | 2.3.1.41 | (UKY_RS17635 or UKY_RS06275) and UKY_RS17660 | -
4-methyl-3-oxo-hexanoyl-ACPNADP+ oxidoreductase | 4-methyl-3-oxo-hexanoyl-ACP + H+ + NADPH <-> 4-methyl-3-hydroxy-hexanoyl-ACP + NADP+ | cytosol | 1.1.1.100 | UKY_RS17640 | -
4-methyl-3-hydroxy-hexanoyl-ACP hydro-lyase | 4-methyl-3-hydroxy-hexanoyl-ACP -> 4-methyl-trans-hex-2-enoyl-ACP + H2O | cytosol | 4.2.1.59 | - | -
4-methyl-trans-hex-2-enoyl-ACPNAD+ oxidoreductase (A-specific) | 4-methyl-trans-hex-2-enoyl-ACP + H+ + NADH -> 4-methyl-hexanoyl-ACP + NAD+ | cytosol | 1.3.1.9 | UKY_RS06270 | -
4-methyl-hexanoyl-ACPmalonyl-[acyl-carrier-protein] C-acyltransferase (decarboxylating) | 4-methyl-hexanoyl-ACP + H+ + Malonyl-[acyl-carrier protein] -> 6-methyl-3-oxo-octanoyl-ACP + acyl carrier protein + CO2 | cytosol | 2.3.1.41 | UKY_RS17660 and (UKY_RS06275 or UKY_RS17635) | -
6-methyl-3-oxo-octanoyl-ACPNADP+ oxidoreductase | 6-methyl-3-oxo-octanoyl-ACP + H+ + NADPH <-> 6-methyl-3-hydroxy-octanoyl-ACP + NADP+ | cytosol | 1.1.1.100 | UKY_RS17640 | -
6-methyl-3-hydroxy-octanoyl-ACP hydro-lyase | 6-methyl-3-hydroxy-octanoyl-ACP -> 6-methyl-trans-oct-2-enoyl-ACP + H2O | cytosol | 4.2.1.59 | - | -
6-methyl-trans-oct-2-enoyl-ACPNAD+ oxidoreductase (A-specific) | 6-methyl-trans-oct-2-enoyl-ACP + H+ + NADH -> 6-methyl-octanoyl-ACP + NAD+ | cytosol | 1.3.1.9 | UKY_RS06270 | -
6-methyl-octanoyl-ACPmalonyl-[acyl-carrier-protein] C-acyltransferase (decarboxylating) | 6-methyl-octanoyl-ACP + H+ + Malonyl-[acyl-carrier protein] -> 8-methyl-3-oxo-decanoyl-ACP + acyl carrier protein + CO2 | cytosol | 2.3.1.41 | (UKY_RS06275 or UKY_RS17635) and UKY_RS17660 | -
8-methyl-3-oxo-decanoyl-ACPNADP+ oxidoreductase | 8-methyl-3-oxo-decanoyl-ACP + H+ + NADPH <-> 8-methyl-3-hydroxy-decanoyl-ACP + NADP+ | cytosol | 1.1.1.100 | UKY_RS17640 | -
8-methyl-3-hydroxy-decanoyl-ACP hydro-lyase | 8-methyl-3-hydroxy-decanoyl-ACP -> 8-methyl-trans-dec-2-enoyl-ACP + H2O | cytosol | 4.2.1.59 | - | -
8-methyl-trans-dec-2-enoyl-ACPNAD+ oxidoreductase (A-specific) | 8-methyl-trans-dec-2-enoyl-ACP + H+ + NADH -> 8-methyl-decanoyl-ACP + NAD+ | cytosol | 1.3.1.9 | UKY_RS06270 | -
8-methyl-decanoyl-ACPmalonyl-[acyl-carrier-protein] C-acyltransferase (decarboxylating) | 8-methyl-decanoyl-ACP + H+ + Malonyl-[acyl-carrier protein] -> 10-methyl-3-oxo-dodecanoyl-ACP + acyl carrier protein + CO2 | cytosol | 2.3.1.41 | UKY_RS17660 and (UKY_RS17635 or UKY_RS06275) | -
10-methyl-3-oxo-dodecanoyl-ACPNADP+ oxidoreductase | 10-methyl-3-oxo-dodecanoyl-ACP + H+ + NADPH <-> 10-methyl-3-hydroxy-dodecanoyl-ACP + NADP+ | cytosol | 1.1.1.100 | UKY_RS17640 | -
10-methyl-3-hydroxy-dodecanoyl-ACP hydro-lyase | 10-methyl-3-hydroxy-dodecanoyl-ACP -> 10-methyl-trans-dodec-2-enoyl-ACP + H2O | cytosol | 4.2.1.59 | - | -
10-methyl-trans-dodec-2-enoyl-ACPNAD+ oxidoreductase (A-specific) | 10-methyl-trans-dodec-2-enoyl-ACP + H+ + NADH -> 10-methyl-dodecanoyl-ACP + NAD+ | cytosol | 1.3.1.9 | UKY_RS06270 | -
10-methyl-dodecanoyl-ACPmalonyl-[acyl-carrier-protein] C-acyltransferase (decarboxylating) | 10-methyl-dodecanoyl-ACP + H+ + Malonyl-[acyl-carrier protein] -> 12-methyl-3-oxo-tetra-decanoyl-ACP + acyl carrier protein + CO2 | cytosol | 2.3.1.41 | (UKY_RS06275 or UKY_RS17635) and UKY_RS17660 | -
12-methyl-3-oxo-tetra-decanoyl-ACPNADP+ oxidoreductase | 12-methyl-3-oxo-tetra-decanoyl-ACP + H+ + NADPH <-> 12-methyl-3-hydroxy-tetra-decanoyl-ACP + NADP+ | cytosol | 1.1.1.100 | UKY_RS17640 | -
12-methyl-3-hydroxy-tetra-decanoyl-ACP hydro-lyase | 12-methyl-3-hydroxy-tetra-decanoyl-ACP -> 12-methyl-trans-tetra-dec-2-enoyl-ACP + H2O | cytosol | 4.2.1.59 | - | -
12-methyl-trans-tetra-dec-2-enoyl-ACPNAD+ oxidoreductase (A-specific) | 12-methyl-trans-tetra-dec-2-enoyl-ACP + H+ + NADH -> 12-methyl-tetra-decanoyl-ACP + NAD+ | cytosol | 1.3.1.9 | UKY_RS06270 | -
12-methyl-tetra-decanoyl-ACPmalonyl-[acyl-carrier-protein] C-acyltransferase (decarboxylating) | 12-methyl-tetra-decanoyl-ACP + H+ + Malonyl-[acyl-carrier protein] -> 14-methyl-3-oxo-hexa-decanoyl-ACP + acyl carrier protein + CO2 | cytosol | 2.3.1.41 | (UKY_RS17635 or UKY_RS06275) and UKY_RS17660 | -
14-methyl-3-oxo-hexa-decanoyl-ACPNADP+ oxidoreductase | 14-methyl-3-oxo-hexa-decanoyl-ACP + H+ + NADPH <-> 14-methyl-3-hydroxy-hexa-decanoyl-ACP + NADP+ | cytosol | 1.1.1.100 | UKY_RS17640 | -
14-methyl-3-hydroxy-hexa-decanoyl-ACP hydro-lyase | 14-methyl-3-hydroxy-hexa-decanoyl-ACP -> 14-methyl-trans-hexa-dec-2-enoyl-ACP + H2O | cytosol | 4.2.1.59 | - | -
14-methyl-trans-hexa-dec-2-enoyl-ACPNAD+ oxidoreductase (A-specific) | 14-methyl-trans-hexa-dec-2-enoyl-ACP + H+ + NADH -> 14-methyl-hexa-decanoyl-ACP + NAD+ | cytosol | 1.3.1.9 | UKY_RS06270 | -
10-methyl-trans-undec-2-enoyl-ACPNAD+ oxidoreductase (A-specific) | 10-methyl-trans-undec-2-enoyl-ACP + H+ + NADH -> 10-methyl-undecanoyl-ACP + NAD+ | cytosol | 1.3.1.9 | UKY_RS06270 | -
10-methyl-undecanoyl-ACPmalonyl-[acyl-carrier-protein] C-acyltransferase (decarboxylating) | 10-methyl-undecanoyl-ACP + H+ + Malonyl-[acyl-carrier protein] -> 12-methyl-3-oxo-tridecanoyl-ACP + acyl carrier protein + CO2 | cytosol | 2.3.1.41 | UKY_RS17660 and (UKY_RS06275 or UKY_RS17635) | -
12-methyl-3-oxo-tridecanoyl-ACPNADP+ oxidoreductase | 12-methyl-3-oxo-tridecanoyl-ACP + H+ + NADPH <-> 12-methyl-3-hydroxy-tridecanoyl-ACP + NADP+ | cytosol | 1.1.1.100 | UKY_RS17640 | -
12-methyl-trans-tridec-2-enoyl-ACPNAD+ oxidoreductase (A-specific) | 12-methyl-trans-tridec-2-enoyl-ACP + H+ + NADH -> 12-methyl-tridecanoyl-ACP + NAD+ | cytosol | 1.3.1.9 | UKY_RS06270 | -
12-methyl-tridecanoyl-ACPmalonyl-[acyl-carrier-protein] C-acyltransferase (decarboxylating) | 12-methyl-tridecanoyl-ACP + H+ + Malonyl-[acyl-carrier protein] -> 14-methyl-3-oxo-pentadecanoyl-ACP + acyl carrier protein + CO2 | cytosol | 2.3.1.41 | (UKY_RS17635 or UKY_RS06275) and UKY_RS17660 | -
14-methyl-3-oxo-pentadecanoyl-ACPNADP+ oxidoreductase | 14-methyl-3-oxo-pentadecanoyl-ACP + H+ + NADPH <-> 14-methyl-3-hydroxy-pentadecanoyl-ACP + NADP+ | cytosol | 1.1.1.100 | UKY_RS17640 | -
14-methyl-trans-pentadec-2-enoyl-ACPNAD+ oxidoreductase (A-specific) | 14-methyl-trans-pentadec-2-enoyl-ACP + H+ + NADH -> 14-methyl-pentadecanoyl-ACP + NAD+ | cytosol | 1.3.1.9 | UKY_RS06270 | -
4-methyl-trans-pent-2-enoyl-ACPNAD+ oxidoreductase (A-specific) | 4-methyl-trans-pent-2-enoyl-ACP + H+ + NADH -> 4-methyl-pentanoyl-ACP + NAD+ | cytosol | 1.3.1.9 | UKY_RS06270 | -
4-methyl-pentanoyl-ACPmalonyl-[acyl-carrier-protein] C-acyltransferase (decarboxylating) | 4-methyl-pentanoyl-ACP + H+ + Malonyl-[acyl-carrier protein] -> 6-methyl-3-oxo-heptanoyl-ACP + acyl carrier protein + CO2 | cytosol | 2.3.1.41 | UKY_RS17660 and (UKY_RS17635 or UKY_RS06275) | -
6-methyl-3-oxo-heptanoyl-ACPNADP+ oxidoreductase | 6-methyl-3-oxo-heptanoyl-ACP + H+ + NADPH <-> 6-methyl-3-hydroxy-heptanoyl-ACP + NADP+ | cytosol | 1.1.1.100 | UKY_RS17640 | -
6-methyl-trans-hept-2-enoyl-ACPNAD+ oxidoreductase (A-specific) | 6-methyl-trans-hept-2-enoyl-ACP + H+ + NADH -> 6-methyl-heptanoyl-ACP + NAD+ | cytosol | 1.3.1.9 | UKY_RS06270 | -
6-methyl-heptanoyl-ACPmalonyl-[acyl-carrier-protein] C-acyltransferase (decarboxylating) | 6-methyl-heptanoyl-ACP + H+ + Malonyl-[acyl-carrier protein] -> 8-methyl-3-oxo-nonanoyl-ACP + acyl carrier protein + CO2 | cytosol | 2.3.1.41 | UKY_RS17660 and (UKY_RS17635 or UKY_RS06275) | -
8-methyl-3-oxo-nonanoyl-ACPNADP+ oxidoreductase | 8-methyl-3-oxo-nonanoyl-ACP + H+ + NADPH <-> 8-methyl-3-hydroxy-nonanoyl-ACP + NADP+ | cytosol | 1.1.1.100 | UKY_RS17640 | -
8-methyl-trans-non-2-enoyl-ACPNAD+ oxidoreductase (A-specific) | 8-methyl-trans-non-2-enoyl-ACP + H+ + NADH -> 8-methyl-nonanoyl-ACP + NAD+ | cytosol | 1.3.1.9 | UKY_RS06270 | -
8-methyl-nonanoyl-ACPmalonyl-[acyl-carrier-protein] C-acyltransferase (decarboxylating) | 8-methyl-nonanoyl-ACP + H+ + Malonyl-[acyl-carrier protein] -> 10-methyl-3-oxo-undecanoyl-ACP + acyl carrier protein + CO2 | cytosol | 2.3.1.41 | UKY_RS17660 and (UKY_RS17635 or UKY_RS06275) | -
10-methyl-3-oxo-undecanoyl-ACPNADP+ oxidoreductase | 10-methyl-3-oxo-undecanoyl-ACP + H+ + NADPH <-> 10-methyl-3-hydroxy-undecanoyl-ACP + NADP+ | cytosol | 1.1.1.100 | UKY_RS17640 | -
Fatty-Acid- Coenzyme A Ligase (Tetradecanoate) | ATP + CoA + tetradecanoate (n-C14:0) -> AMP + Diphosphate + Tetradecanoyl-CoA (n-C14:0CoA) | cytosol | 6.2.1.3 | UKY_RS06815 | -
C160 Fatty Acid Activation | ATP + CoA + Hexadecanoate (n-C16:0) -> AMP + Palmitoyl-CoA (n-C16:0CoA) + Diphosphate | cytosol | 6.2.1.3 | UKY_RS06815 | -
Fatty-Acid- Coenzyme A Ligase (Hexadecenoate) | ATP + CoA + Hexadecenoate (n-C16:1) <-> AMP + Hexadecenoyl-CoA (n-C16:1CoA) + Diphosphate | cytosol | - | UKY_RS06815 | -
C180 Fatty Acid Activation | ATP + CoA + octadecanoate (n-C18:0) -> AMP + Diphosphate + Stearoyl-CoA (n-C18:0CoA) | cytosol | 6.2.1.3 | UKY_RS06815 | -
C181 Fatty Acid Activation | ATP + CoA + octadecenoate (n-C18:1) -> AMP + Octadecenoyl-CoA (n-C18:1CoA) + Diphosphate | cytosol | 6.2.1.3 | UKY_RS06815 | -
fatty-acid--CoA ligase (ANTEISO15) | ATP + CoA + Fatty acid (Anteiso-C15:0) <-> fa4coa,Anteiso-C15:0 CoA Anteisopentadecanoyl-CoA + AMP + Diphosphate | cytosol | 6.2.1.3 | UKY_RS06815 | -
fatty-acid--CoA ligase (ANTEISO17) | ATP + CoA + Fatty acid (Anteiso-C17:0) <-> fa12coa,Anteiso-C17:0 CoA Anteisoheptadecanoyl-CoA + AMP + Diphosphate | cytosol | 6.2.1.3 | UKY_RS06815 | -
fatty-acid--CoA ligase (ISO14) | ATP + CoA + Fatty acid (Iso-C14:0) <-> AMP + fa1coa,Iso-C14:0 CoA Isotetradecanoyl-CoA + Diphosphate | cytosol | 6.2.1.3 | UKY_RS06815 | -
fatty-acid--CoA ligase (ISO15) | ATP + CoA + Fatty acid (Iso-C15:0) <-> AMP + fa3coa,Iso-C15:0 CoA Isopentadecanoyl-CoA + Diphosphate | cytosol | 6.2.1.3 | UKY_RS06815 | -
fatty-acid--CoA ligase (ISO16) | ATP + CoA + Fatty acid (iso-C16:0) <-> AMP + fa6coa,Iso-C16:0 CoA Isohexadecanoyl-CoA + Diphosphate | cytosol | 6.2.1.3 | UKY_RS06815 | -
fatty-acid--CoA ligase (ISO17) | ATP + CoA + Fatty acid (Iso-C17:0) <-> AMP + fa11coa, Iso-C17:0 CoA Isoheptadecanoyl-CoA + Diphosphate | cytosol | 6.2.1.3 | UKY_RS06815 | -
beta-ketoacyl-ACP synthase | Acetyl-ACP + H+ + Malonyl-[acyl-carrier protein] -> acyl carrier protein + Acetoacetyl-ACP + CO2 | cytosol | 2.3.1.41 | (UKY_RS06275 or UKY_RS17635) and UKY_RS17660 | -
3-oxoacyl-[acyl-carrier-protein] reductase (n-C4:0) | Acetoacetyl-ACP + H+ + NADPH <-> (3R)-3-Hydroxyacyl-[acyl-carrier protein] + NADP+ | cytosol | 1.1.1.100 | UKY_RS17640 | -
3-hydroxyacyl-[acyl-carrier-protein] dehydratase (n-C4:0) | (3R)-3-Hydroxyacyl-[acyl-carrier protein] -> But-2-enoyl-[acyl-carrier protein] + H2O | cytosol | 4.2.1.59 | - | -
enoyl-[acyl-carrier-protein] reductase (NADH) (n-C4:0) | But-2-enoyl-[acyl-carrier protein] + H+ + NADH -> Butyryl-ACP (n-C4:0ACP) + NAD+ | cytosol | 1.3.1.9 | UKY_RS06270 | -
3-oxoacyl-[acyl-carrier-protein] synthase (n-C6:0) | Butyryl-ACP (n-C4:0ACP) + H+ + Malonyl-[acyl-carrier protein] -> 3-Oxohexanoyl-[acyl-carrier protein] + acyl carrier protein + CO2 | cytosol | 2.3.1.41 | UKY_RS17660 and (UKY_RS17635 or UKY_RS06275) | -
3-oxoacyl-[acyl-carrier-protein] reductase (n-C6:0) | 3-Oxohexanoyl-[acyl-carrier protein] + H+ + NADPH <-> (R)-3-Hydroxyhexanoyl-[acyl-carrier protein] + NADP+ | cytosol | 1.1.1.100 | UKY_RS17640 | -
3-hydroxyacyl-[acyl-carrier-protein] dehydratase (n-C6:0) | (R)-3-Hydroxyhexanoyl-[acyl-carrier protein] -> H2O + trans-Hex-2-enoyl-[acyl-carrier protein] | cytosol | 4.2.1.59 | - | -
enoyl-[acyl-carrier-protein] reductase (NADH) (n-C6:0) | H+ + NADH + trans-Hex-2-enoyl-[acyl-carrier protein] -> Hexanoyl-ACP (n-C6:0ACP) + NAD+ | cytosol | 1.3.1.9 | UKY_RS06270 | -
3-oxoacyl-[acyl-carrier-protein] synthase (n-C8:0) | H+ + Hexanoyl-ACP (n-C6:0ACP) + Malonyl-[acyl-carrier protein] -> 3-Oxooctanoyl-[acyl-carrier protein] + acyl carrier protein + CO2 | cytosol | 2.3.1.41 | (UKY_RS17635 or UKY_RS06275) and UKY_RS17660 | -
3-oxoacyl-[acyl-carrier-protein] reductase (n-C8:0) | 3-Oxooctanoyl-[acyl-carrier protein] + H+ + NADPH <-> (R)-3-Hydroxyoctanoyl-[acyl-carrier protein] + NADP+ | cytosol | 1.1.1.100 | UKY_RS17640 | -
3-hydroxyacyl-[acyl-carrier-protein] dehydratase (n-C8:0) | (R)-3-Hydroxyoctanoyl-[acyl-carrier protein] -> H2O + trans-Oct-2-enoyl-[acyl-carrier protein] | cytosol | 4.2.1.59 | - | -
enoyl-[acyl-carrier-protein] reductase (NADH) (n-C8:0) | H+ + NADH + trans-Oct-2-enoyl-[acyl-carrier protein] -> NAD+ + Octanoyl-ACP (n-C8:0ACP) | cytosol | 1.3.1.9 | UKY_RS06270 | -
3-oxoacyl-[acyl-carrier-protein] synthase (n-C10:0) | H+ + Malonyl-[acyl-carrier protein] + Octanoyl-ACP (n-C8:0ACP) -> 3-Oxodecanoyl-[acyl-carrier protein] + acyl carrier protein + CO2 | cytosol | 2.3.1.41 | (UKY_RS17635 or UKY_RS06275) and UKY_RS17660 | -
3-oxoacyl-[acyl-carrier-protein] reductase (n-C10:0) | 3-Oxodecanoyl-[acyl-carrier protein] + H+ + NADPH <-> (R)-3-Hydroxydecanoyl-[acyl-carrier protein] + NADP+ | cytosol | 1.1.1.100 | UKY_RS17640 | -
3-hydroxyacyl-[acyl-carrier-protein] dehydratase (n-C10:0) | (R)-3-Hydroxydecanoyl-[acyl-carrier protein] -> H2O + trans-Dec-2-enoyl-[acyl-carrier protein] | cytosol | 4.2.1.59 | - | -
enoyl-[acyl-carrier-protein] reductase (NADH) (n-C10:0) | H+ + NADH + trans-Dec-2-enoyl-[acyl-carrier protein] -> Decanoyl-ACP (n-C10:0ACP) + NAD+ | cytosol | 1.3.1.9 | UKY_RS06270 | -
3-oxoacyl-[acyl-carrier-protein] synthase (n-C12:0) | Decanoyl-ACP (n-C10:0ACP) + H+ + Malonyl-[acyl-carrier protein] -> 3-Oxododecanoyl-[acyl-carrier protein] + acyl carrier protein + CO2 | cytosol | 2.3.1.41 | (UKY_RS06275 or UKY_RS17635) and UKY_RS17660 | -
3-oxoacyl-[acyl-carrier-protein] reductase (n-C12:0) | 3-Oxododecanoyl-[acyl-carrier protein] + H+ + NADPH <-> (R)-3-Hydroxydodecanoyl-[acyl-carrier protein] + NADP+ | cytosol | 1.1.1.100 | UKY_RS17640 | -
3-hydroxyacyl-[acyl-carrier-protein] dehydratase (n-C12:0) | (R)-3-Hydroxydodecanoyl-[acyl-carrier protein] -> H2O + trans-Dodec-2-enoyl-[acyl-carrier protein] | cytosol | 4.2.1.59 | - | -
enoyl-[acyl-carrier-protein] reductase (NADH) (n-C12:0) | H+ + NADH + trans-Dodec-2-enoyl-[acyl-carrier protein] -> Dodecanoyl-ACP (n-C12:0ACP) + NAD+ | cytosol | 1.3.1.9 | UKY_RS06270 | -
3-oxoacyl-[acyl-carrier-protein] synthase (n-C14:0) | Dodecanoyl-ACP (n-C12:0ACP) + H+ + Malonyl-[acyl-carrier protein] -> 3-Oxotetradecanoyl-[acyl-carrier protein] + acyl carrier protein + CO2 | cytosol | 2.3.1.41 | UKY_RS17660 and (UKY_RS06275 or UKY_RS17635) | -
3-oxoacyl-[acyl-carrier-protein] reductase (n-C14:0) | 3-Oxotetradecanoyl-[acyl-carrier protein] + H+ + NADPH <-> (R)-3-Hydroxytetradecanoyl-[acyl-carrier protein] + NADP+ | cytosol | 1.1.1.100 | UKY_RS17640 | -
3-hydroxyacyl-[acyl-carrier-protein] dehydratase (n-C14:0) | (R)-3-Hydroxytetradecanoyl-[acyl-carrier protein] -> H2O + trans-Tetradec-2-enoyl-[acyl-carrier protein] | cytosol | 4.2.1.59 | - | -
enoyl-[acyl-carrier-protein] reductase (NADH) (n-C14:0) | H+ + NADH + trans-Tetradec-2-enoyl-[acyl-carrier protein] -> Myristoyl-ACP (n-C14:0ACP) + NAD+ | cytosol | 1.3.1.9 | UKY_RS06270 | -
3-oxoacyl-[acyl-carrier-protein] synthase (n-C16:0) | H+ + Malonyl-[acyl-carrier protein] + Myristoyl-ACP (n-C14:0ACP) -> 3-Oxohexadecanoyl-[acyl-carrier protein] + acyl carrier protein + CO2 | cytosol | 2.3.1.41 | (UKY_RS17635 or UKY_RS06275) and UKY_RS17660 | -
3-oxoacyl-[acyl-carrier-protein] reductase (n-C16:0) | 3-Oxohexadecanoyl-[acyl-carrier protein] + H+ + NADPH <-> R-3-hydroxypalmitoyl-[acyl-carrier protein] + NADP+ | cytosol | 1.1.1.100 | UKY_RS17640 | -
3-hydroxyacyl-[acyl-carrier-protein] dehydratase (n-C16:0) | R-3-hydroxypalmitoyl-[acyl-carrier protein] -> H2O + trans-Hexadec-2-enoyl-[acyl-carrier protein] | cytosol | 4.2.1.59 | - | -
enoyl-[acyl-carrier-protein] reductase (NADH) (n-C16:0) | H+ + NADH + trans-Hexadec-2-enoyl-[acyl-carrier protein] -> NAD+ + Palmitoyl-ACP (n-C16:0ACP) | cytosol | 1.3.1.9 | UKY_RS06270 | -
3-oxoacyl-[acyl-carrier-protein] synthase (n-C18:0) | H+ + Malonyl-[acyl-carrier protein] + Palmitoyl-ACP (n-C16:0ACP) -> 3-Oxooctadecanoyl-[acyl-carrier protein] + acyl carrier protein + CO2 | cytosol | 2.3.1.41 | UKY_RS17660 and (UKY_RS17635 or UKY_RS06275) | -
3-oxoacyl-[acyl-carrier-protein] reductase (n-C18:0) | 3-Oxooctadecanoyl-[acyl-carrier protein] + H+ + NADPH <-> (R)-3-Hydroxyoctadecanoyl-[acyl-carrier protein] + NADP+ | cytosol | 1.1.1.100 | UKY_RS17640 | -
3-hydroxyacyl-[acyl-carrier-protein] dehydratase (n-C18:0) | (R)-3-Hydroxyoctadecanoyl-[acyl-carrier protein] -> H2O + trans-octadec-2-enoyl-[acyl-carrier protein] | cytosol | 4.2.1.59 | - | -
enoyl-[acyl-carrier-protein] reductase (NADH) (n-C18:0) | H+ + NADH + trans-octadec-2-enoyl-[acyl-carrier protein] -> NAD+ + Octadecanoyl-ACP (n-C18:0ACP) | cytosol | 1.3.1.9 | UKY_RS06270 | -

Subsystem: Fatty acid synthesis